One subsystem of AGORA2 Bacillus atrophaeus ATCC 9372 2, a genome-scale metabolic model of Bacillus atrophaeus ATCC 9372 2, version 2.01: 15 reactions and 26 genes.

reaction | equation | compartment | EC | gene rule | PMID
2-hydroxyglutarate dehydrogenase | 2-Oxoglutarate + proton + Nicotinamide adenine dinucleotide - reduced ⇌ 2-hydroxyglutarate + Nicotinamide adenine dinucleotide | cytosol | 1.1.99.2 | WP_004429705.1 | -
Acetyl-CoA:acetoacetyl-CoA transferase, reversible | Acetoacetyl-CoA + Acetate ⇌ Acetoacetate + Acetyl-CoA | cytosol | 2.8.3.8 | BATR722_RS10860 and BATR722_RS10865 | -
(R)-3-Hydroxybutanoate:NAD+ oxidoreductase | (R)-3-hydroxybutyrate + Nicotinamide adenine dinucleotide ⇌ Acetoacetate + proton + Nicotinamide adenine dinucleotide - reduced | cytosol | 1.1.1.30 | BATR722_RS13660 or WP_003326291.1 | -
acetoin dehydrogenase complex | (R)-Acetoin + Coenzyme A + Nicotinamide adenine dinucleotide ⇌ Acetaldehyde + Acetyl-CoA + proton + Nicotinamide adenine dinucleotide - reduced | cytosol | 2.3.1.190 | BATR722_RS11340 and BATR722_RS11325 and BATR722_RS11335 and BATR722_RS11330 | -
Acetyl-CoA:butyrate-CoA transferase, reversible | Acetate + Butanoyl-CoA ⇌ Acetyl-CoA + Butyrate | cytosol | 2.8.3.8 | BATR722_RS10865 and BATR722_RS10860 | -
Butyrate kinase, reversible | ATP + Butyrate ⇌ ADP + Butanoyl phosphate | cytosol | 2.7.2.7 | WP_003325502.1 or BATR722_RS08390 | -
acetolactate decarboxylase | (S)-2-Acetolactate + proton → (R)-Acetoin + Carbon dioxide | cytosol | 4.1.1.5 | budA or BATR722_RS06850 | -
R R butanediol dehydrogenase | R R 2 3 Butanediol + Nicotinamide adenine dinucleotide ⇌ (R)-Acetoin + proton + Nicotinamide adenine dinucleotide - reduced | cytosol | 1.1.1.4 | BATR722_RS09750 | -
Hydroxymethylglutaryl-CoA lyase | Hydroxymethylglutaryl-CoA → Acetoacetate + Acetyl-CoA | cytosol | 4.1.3.4 | BATR722_RS03490 or WP_003328768.1 | -
malate decarboxylating oxidoreductase (decarboxylating) | D-Malate + Nicotinamide adenine dinucleotide → Carbon dioxide + Nicotinamide adenine dinucleotide - reduced + Pyruvate | cytosol | 1.1.1.83 | BATR722_RS14520 and BATR722_RS14520 | -
acetoacetyl-CoA reductase reversible | Acetoacetyl-CoA + proton + Nicotinamide adenine dinucleotide phosphate - reduced → (S)-3-hydroxybutanoyl-CoA(4-) + Nicotinamide adenine dinucleotide phosphate | cytosol | - | (BATR722_RS08435 or WP_003325491.1) or (WP_003325491.1 or BATR722_RS08435) | -
(S,S)-Butane-2,3-diol:NAD+ oxidoreductase | (S,S)-2,3-Butanediol + Nicotinamide adenine dinucleotide ⇌ (S)-Acetoin + proton + Nicotinamide adenine dinucleotide - reduced | cytosol | 1.1.1.76 | BATR722_RS09750 | -
succinate-semialdehyde dehydrogenase (NAD), reversible | Water + Nicotinamide adenine dinucleotide + Succinic semialdehyde ⇌ 2 proton + Nicotinamide adenine dinucleotide - reduced + Succinate | cytosol | 1.2.1.16, 1.2.1.24 | WP_003326206.1 or WP_003327704.1 | -
acyl-CoA dehydrogenase (butanoyl-CoA) | crotonoyl-CoA(4-) + proton + Nicotinamide adenine dinucleotide - reduced ⇌ Butanoyl-CoA + Nicotinamide adenine dinucleotide | cytosol | 1.3.8.1 | BATR722_RS18295 or BATR722_RS08430 or BATR722_RS12275 or BATR722_RS13435 | -
acyl-CoA dehydrogenase (butanoyl-CoA) | Butanoyl-CoA + Flavin adenine dinucleotide oxidized → crotonoyl-CoA(4-) + Flavin adenine dinucleotide reduced | cytosol | - | BATR722_RS03510 | -

Genes: WP_004429705.1, BATR722_RS10860, BATR722_RS10865, budA, BATR722_RS06850, BATR722_RS18295, BATR722_RS08430, BATR722_RS12275, BATR722_RS13435, BATR722_RS03510, BATR722_RS11340, BATR722_RS11325, BATR722_RS11335, BATR722_RS11330, BATR722_RS13660, WP_003326291.1, BATR722_RS09750, WP_003325502.1, BATR722_RS08390, BATR722_RS03490, WP_003328768.1, BATR722_RS14520, BATR722_RS08435, WP_003325491.1, WP_003326206.1, WP_003327704.1

Subsystem: Butanoate metabolism